Glycolysis / Gluconeogenesis in an organism or community that the file does not name
Subsystem of 1496.5983.PATRIC.KEGGprot.bhi (csbl/cdifficile_diet_interactions), a genome-scale metabolic model of an organism or community that the file does not name. It holds 28 reactions and 61 genes.
The model file names no subsystems; reactions are grouped by the subsystem or pathway that their identifiers have in BiGG, VMH, KEGG or MetaCyc, so a group may be only a fragment of its pathway.
The model names genes by KEGG entries, such as cdf:CD630_21980. These are probably homologs, not this organism's own genes.

1. pyruvate synthase (rxn35453_c), EC 1.2.7.-, 1.2.7.1
   Pyruvate + 2 Oxidizedferredoxin + CoA <-> 2 Reducedferredoxin + CO2 + Acetyl-CoA + H+  (cytosol)
   Genes: cdf:CD630_21980 or pdc:CDIF630_02431 or pdc:CDIF630_02671 or pdc:CDIF630_02670 or cdf:CD630_01160 or cdf:CD630_01170 or pfu:PF1771 or cdf:CD630_26820

2. Acetate--Coa Ligase (Adp-Forming) (rxn31758_c), EC 6.2.1.13
   ATP + CoA + Acetate <-> ADP + Phosphate + Acetyl-CoA  (cytosol)
   Genes: tgg:A3K92_07265

3. DIHYDLIPACETRANS-RXN (rxn38077_c), EC 2.3.1.12
   Acetyl-CoA + Dihydrolipoamide <-> CoA + S-Acetyldihydrolipoamide  (cytosol)
   Genes: cdf:CD630_00380

4. Phosphoglucomutase (rxn33867_c), EC 5.4.2.2, 5.4.2.5
   Glucose-1-phosphate <-> D-glucose-6-phosphate  (cytosol)
   Genes: cdf:CD630_15770 or cdf:CD630_27800 or salx:SALLE_v1c03860

5. Glucose-6-Phosphate Isomerase (rxn34220_c), EC 5.1.3.15, 5.3.1.9
   D-glucose-6-phosphate <-> beta-D-Glucose 6-phosphate  (cytosol)
   Genes: cdf:CD630_32850

6. Glucokinase (rxn33404_c), EC 2.7.1.1, 2.7.1.2
   ATP + beta-D-Glucose <-> ADP + H+ + beta-D-Glucose 6-phosphate  (cytosol)
   Genes: tit:Thit_0984 or aon:DEH84_11885 or mfla:GO485_10425 or bce:BC0441 or myl:C3E77_01360 or pnr:AT302_01195 or cdf:CD630_24590 or aqt:FN924_15425 or plw:D5F53_09795

7. Salicin 6-phosphate glucohydrolase (rxn03482_c), EC 3.2.1.86
   Salicin-6P + H2O <-> Saligenin + beta-D-Glucose 6-phosphate  (cytosol)
   Genes: cdf:CD630_31360 or cdc:CD196_2731 or pdc:CDIF630_03362 or cdf:CD630_31240 or cdf:CD630_31150 or cdf:CD630_30960 or cdf:CD630_30950 or cdf:CD630_08180 or cdf:CD630_03890

8. Arbutin 6-phosphate glucohydrolase (rxn03481_c), EC 3.2.1.86
   Arbutin-6P + H2O <-> Quinol + beta-D-Glucose 6-phosphate  (cytosol)
   Genes: cdf:CD630_31360 or cdc:CD196_2731 or pdc:CDIF630_03362 or cdf:CD630_31240 or cdf:CD630_31150 or cdf:CD630_30960 or cdf:CD630_30950 or cdf:CD630_08180 or cdf:CD630_03890

9. Glucose-6-Phosphate Isomerase (rxn33486_c), EC 5.3.1.9
   beta-D-Glucose 6-phosphate <-> D-fructose-6-phosphate  (cytosol)
   Genes: cdf:CD630_32850

10. ALCOHOL-DEHYDROG-RXN (rxn38034_c), EC 1.1.1.1, 1.1.1.71
   Ethanol + NAD <-> Acetaldehyde + NADH + H+  (cytosol)
   Genes: pfu:PF0075 or cdf:CD630_03340 or toc:Toce_0214 or pdc:CDIF630_03250 or pdc:CDIF630_03291

11. Aldehyde Dehydrogenase, Putative (Aldh) (rxn31362_c), EC 1.2.1.3, 1.2.1.5
   H2O + NAD + Acetaldehyde <-> NADH + Acetate + 2 H+  (cytosol)
   Genes: cdc:CD196_2070

12. Protein-N(pai)-phosphohistidine:sugar N(pai)-phosphotransferase (rxn15363_c), EC 2.7.1.69
   Protein N-pros-phosphohistidine + ALPHA-D-GLUCOSE <-> Protein histidine + 6-O-phosphonato-alpha-D-glucopyranose  (cytosol)
   Genes: cdf:CD630_31030 or pdc:CDIF630_03341 or cdc:CD196_2357 or cdf:CD630_26670 or vta:B1055 or cdf:CD630_25100

13. Protein-N(pai)-phosphohistidine:sugar N(pai)-phosphotransferase (rxn06678_c), EC 2.7.1.69
   Salicin + Protein N-pros-phosphohistidine <-> Salicin-6P + Protein histidine  (cytosol)
   Genes: cdf:CD630_31030 or pdc:CDIF630_03341 or cdc:CD196_2357

14. Protein-N(pai)-phosphohistidine:sugar N(pai)-phosphotransferase (rxn06860_c), EC 2.7.1.69
   Ursin + Protein N-pros-phosphohistidine <-> Arbutin-6P + Protein histidine  (cytosol)
   Genes: cdf:CD630_31030 or pdc:CDIF630_03341 or cdc:CD196_2357

15. ATP:alpha-D-glucose 6-phosphotransferase (rxn38359_c), EC 2.7.1.1, 2.7.1.2
   ATP + ALPHA-D-GLUCOSE <-> ADP + H+ + 6-O-phosphonato-alpha-D-glucopyranose  (cytosol)
   Genes: tit:Thit_0984 or aon:DEH84_11885 or mfla:GO485_10425 or bce:BC0441 or myl:C3E77_01360 or pnr:AT302_01195 or cdf:CD630_24590 or aqt:FN924_15425 or plw:D5F53_09795

16. RXN-6182 (rxn38399_c), EC 5.3.1.9
   6-O-phosphonato-alpha-D-glucopyranose <-> 6-O-phosphonato-beta-D-fructofuranose  (cytosol)
   Genes: cdf:CD630_32850

17. 6-phosphofructokinase (rxn38004_c), EC 2.7.1.11
   ATP + 6-O-phosphonato-beta-D-fructofuranose <-> ADP + H+ + 1,6-di-O-phosphonato-beta-D-fructofuranose  (cytosol)
   Genes: cdf:CD630_31100 or cdf:CD630_33950 or pdc:CDIF630_03359

18. D-fructose 1,6-diphosphatase (rxn30665_c), EC 3.1.3.11
   H2O + 1,6-di-O-phosphonato-beta-D-fructofuranose <-> Phosphate + 6-O-phosphonato-beta-D-fructofuranose  (cytosol)
   Genes: cdc:CD196_1051

19. 1,6-Diphosphofructose aldolase (rxn38097_c), EC 4.1.2.13
   1,6-di-O-phosphonato-beta-D-fructofuranose <-> Glycerone-phosphate + Glyceraldehyde3-phosphate  (cytosol)
   Genes: cdc:CD196_2932 or cdc:CD196_0388

20. Triosephosphate Isomerase (rxn33035_c), EC 5.3.1.1
   Glyceraldehyde3-phosphate <-> Glycerone-phosphate  (cytosol)
   Genes: cdf:CD630_31720

21. 3-phosphoglyceraldehyde dehydrogenase (rxn38113_c), EC 1.2.1.12, 1.2.1.59
   NAD + Phosphate + Glyceraldehyde3-phosphate <-> NADH + H+ + 1,3-Bisphospho-D-glycerate  (cytosol)
   Genes: pdc:CDIF630_01964 or cdf:CD630_31740

22. 3-PGK (rxn38257_c), EC 2.7.2.3
   ATP + 3-Phosphoglycerate <-> 1,3-Bisphospho-D-glycerate + ADP  (cytosol)
   Genes: dsd:GD606_04755 or cdf:CD630_31730

23. D-glyceraldehyde 3-phosphate:NADP+ oxidoreductase (rxn00779_c), EC 1.2.1.9
   H2O + NADP + Glyceraldehyde3-phosphate <-> NADPH + 2 H+ + 3-Phosphoglycerate  (cytosol)
   Genes: cdc:CD196_0524

24. Enzyme N6-(Dihydrolipoyl)Lysine:Nad+ Oxidoreductase; Dihydrolipoyl Dehydrogenase (rxn31329_c), EC 1.8.1.4
   Dihydrolipoamide-E + NAD <-> Enzyme N6-(lipoyl)lysine + NADH + H+  (cytosol)
   Genes: cdc:CD196_0669 or cdc:CD196_0040

25. Itp:Oxaloacetate Carboxy-Lyase (Adding Itp; Phosphoenolpyruvate-Forming) (rxn00519_c), EC 4.1.1.32
   Oxaloacetate + ITP -> CO2 + Phosphoenolpyruvate + IDP  (cytosol)
   Genes: tbz:BK011_03200

26. Gtp:Oxaloacetate Carboxy-Lyase (Adding Gtp;Phosphoenolpyruvate-Forming) (rxn00305_c), EC 4.1.1.32
   Oxaloacetate + GTP <-> CO2 + GDP + Phosphoenolpyruvate  (cytosol)
   Genes: tbz:BK011_03200

27. 14-3-2-protein (rxn37953_c), EC 4.2.1.11
   2-Phospho-D-glycerate <-> H2O + Phosphoenolpyruvate  (cytosol)
   Genes: cdf:CD630_31700

28. Aldose 1-epimerase (rxn34185_c), EC 5.1.3.3
   D-Glucose <-> beta-D-Glucose  (cytosol)
   Genes: synp:Syn7502_02178